One subsystem of Gut microbiome atlas model msp_0263, a genome-scale metabolic model of Bifidobacterium adolescentis (metagenomic species pangenome msp_0263): 8 reactions.
The model file names no subsystems; reactions are grouped by the subsystem or pathway that their identifiers have in BiGG, VMH, KEGG or MetaCyc, so a group may be only a fragment of its pathway.

1. (R,R)-Tartrate hydro-lyase, EC 4.2.1.32, 4.2.1.81
   Tartrate => H2O + Oxaloacetate  (cytosol)

2. glycine synthase, EC 2.1.2.10
   NAD + Glycine + Tetrahydrofolate <=> NADH + CO2 + NH3 + 5-10-Methylenetetrahydrofolate  (cytosol)

3. 2-Phosphoglycolate phosphohydrolase, EC 3.1.3.18
   H2O + 2-Phosphoglycolate => Phosphate + H+ + Glycolate  (cytosol)

4. (S)-2-Hydroxy-acid:oxygen 2-oxidoreductase, EC 1.1.3.15
   O2 + Glycolate => H2O2 + Glyoxalate  (cytosol)

5. Glycolate:NADP+ oxidoreductase, EC 1.1.1.79, 1.1.1.26
   NADPH + Glyoxalate + H+ => NADP + Glycolate  (cytosol)

6. Glycolate:NAD+ oxidoreductase, EC 1.1.1.26, 1.1.1.29
   NADH + Glyoxalate + H+ => NAD + Glycolate  (cytosol)

7. Glycol:NAD+ oxidoreductase, EC 1.1.1.77
   NAD + 1,2-Ethanediol <=> NADH + H+ + Glycolaldehyde  (cytosol)

8. Oxalyl-CoA carboxy-lyase, EC 4.1.1.8
   H+ + Oxalyl-CoA => CO2 + Formyl-CoA  (cytosol)

Subsystem: Glyoxylate and dicarboxylate metabolism